A KEGG organism pathway
Organism: Salmo trutta (river trout) (Eukaryotes > Animals > Fishes > other Teleostei) (part 10 of 12)
Projected from a reference pathway through KEGG orthologs, so not all of it need apply to this organism.

Further reactions:
* 1,2-Diacyl-sn-glycerol <=> Phosphatidate. ATP + 1,2-Diacyl-sn-glycerol <=> ADP + Phosphatidate (R02240, EC 2.7.1.107). Catalysed by diacylglycerol kinase (ATP): 115155592, dgkh (115155933), dgkg (115160926), 115161316, 115162855, 115165666, 115167527, 115168008, 115173298, 115177005, dgkb (115177802), 115178140, 115180333, dgkzb (115197140), si:dkey-172j4.3 (115198600), 115198735, 115202875, 115205317, 115205810, 115207996, 115208614.
* N-Acetyl-D-glucosamine 6-phosphate <=> D-Glucosamine 6-phosphate. N-Acetyl-D-glucosamine 6-phosphate + H2O <=> D-Glucosamine 6-phosphate + Acetate (R02059, EC 3.5.1.25). Catalysed by N-acetylglucosamine-6-phosphate deacetylase: amdhd2 (115170731).
* cis-4-Hydroxy-D-proline <=> 1-Pyrroline-4-hydroxy-2-carboxylate. cis-4-Hydroxy-D-proline + Oxygen <=> 1-Pyrroline-4-hydroxy-2-carboxylate + Hydrogen peroxide (R04221, EC 1.4.3.3). Catalysed by D-amino-acid oxidase: dao.
* 3-(Methylthio)propanoate <=> 1,2-Dihydroxy-5-(methylthio)pent-1-en-3-one. 1,2-Dihydroxy-5-(methylthio)pent-1-en-3-one + Oxygen <=> 3-(Methylthio)propanoate + Formate + CO (R07363, EC 1.13.11.53). Catalysed by 1,2-dihydroxy-3-keto-5-methylthiopentene dioxygenase: adi1.
* Ethylene oxide <=> Ethylene glycol. Ethylene oxide + H2O <=> Ethylene glycol (R05842, EC 3.3.2.10). Catalysed by soluble epoxide hydrolase / lipid-phosphate phosphatase: 115161918, ephx2 (115172954).
* Phytic acid <=> 1-Diphosinositol pentakisphosphate. ATP + Phytic acid <=> ADP + 1-Diphosinositol pentakisphosphate (R05799, EC 2.7.4.24). Catalysed by inositol-hexakisphosphate/diphosphoinositol-pentakisphosphate 1-kinase: ppip5k2 (115160106), 115166931, 115193064, ppip5k1b (115197115), ppip5k1a (115203378).
* 1-Diphosinositol pentakisphosphate <=> 1D-myo-Inositol 1,5-bis(diphosphate) 2,3,4,6-tetrakisphosphate. ATP + 1-Diphosinositol pentakisphosphate <=> ADP + 1D-myo-Inositol 1,5-bis(diphosphate) 2,3,4,6-tetrakisphosphate (R10548, EC 2.7.4.21). Catalysed by inositol-hexakisphosphate 5-kinase: ip6k1 (115149996), 115150542, 115150805, 115182345, 115207268, 115207624, 115207871.
* Phytic acid <=> 5-PP-InsP5. ATP + Phytic acid <=> ADP + 5-PP-InsP5 (R09087, EC 2.7.4.21). Catalysed by inositol-hexakisphosphate 5-kinase: ip6k1, 115150542, 115150805, 115182345, 115207268, 115207624, 115207871.
* 5-PP-InsP5 <=> 1D-myo-Inositol 1,5-bis(diphosphate) 2,3,4,6-tetrakisphosphate. ATP + 5-PP-InsP5 <=> ADP + 1D-myo-Inositol 1,5-bis(diphosphate) 2,3,4,6-tetrakisphosphate (R08964, EC 2.7.4.24). Catalysed by inositol-hexakisphosphate/diphosphoinositol-pentakisphosphate 1-kinase: ppip5k2, 115166931, 115193064, ppip5k1b, ppip5k1a.
* Calcidiol <=> Secalciferol. Calcidiol + 2 Reduced adrenal ferredoxin + 2 H+ + Oxygen <=> Secalciferol + 2 Oxidized adrenal ferredoxin + H2O (R09516, EC 1.14.15.16). Catalysed by vitamin D3 24-hydroxylase: cyp24a1 (115150083), 115208378.
* Calcitriol <=> Calcitetrol. Calcitriol + 2 Reduced adrenal ferredoxin + 2 H+ + Oxygen <=> Calcitetrol + 2 Oxidized adrenal ferredoxin + H2O (R09515, EC 1.14.15.16). Catalysed by vitamin D3 24-hydroxylase: cyp24a1, 115208378.
* 1-Acylglycerol <=> 1-Acyl-sn-glycerol 3-phosphate. ATP + 1-Acylglycerol <=> ADP + 1-Acyl-sn-glycerol 3-phosphate (R02757, EC 2.7.1.94). Catalysed by acylglycerol kinase: 115152226, agk (115197424).
* 1-Acylglycerol <=> 1,2-Diacyl-sn-glycerol. Acyl-CoA + 1-Acylglycerol <=> CoA + 1,2-Diacyl-sn-glycerol (R03755, EC 2.3.1.22). Catalysed by 2-acylglycerol O-acyltransferase 2: 115148892, 115154350, mogat3a (115198001); 2-acylglycerol O-acyltransferase 1: 115163635, 115206525.
* 1-Acylglycerol <=> 1,2-Diacyl-sn-glycerol. 2,3-Dehydroacyl-CoA + 1-Acylglycerol <=> CoA + 1,2-Diacyl-sn-glycerol (R03756, EC 2.3.1.22). Catalysed by 2-acylglycerol O-acyltransferase 2: 115148892, 115154350, mogat3a; 2-acylglycerol O-acyltransferase 1: 115163635, 115206525.
* Lactosylceramide <=> Globotriaosylceramide. H2O + Globotriaosylceramide <=> D-Galactose + Lactosylceramide (R05961, EC 3.2.1.22). Catalysed by alpha-galactosidase: gla.
* Globotriaosylceramide <=> Globoside. H2O + Globoside <=> N-Acetyl-D-galactosamine + Globotriaosylceramide (R05963, EC 3.2.1.52). Catalysed by hexosaminidase: 115159850, hexa, hexb.
* Galactosylgloboside <=> Monosialylgalactosylgloboside. CMP-N-acetylneuraminate + Galactosylgloboside <=> CMP + Monosialylgalactosylgloboside (R05967, EC 2.4.3.2). Catalysed by beta-galactoside alpha-2,3-sialyltransferase (sialyltransferase 4A): 115166805, 115175752, 115204572; beta-galactoside alpha-2,3-sialyltransferase (sialyltransferase 4B): 115151927, st3gal2.
* GM3 <=> GM2. UDP-N-acetyl-D-galactosamine + GM3 <=> UDP + GM2 (R05939, EC 2.4.1.92). Catalysed by (N-Acetylneuraminyl)-galactosylglucosylceramide N-acetylgalactosaminyltransferase: 115150577, 115165495, b4galnt1b (115207831).
* GM2 <=> GM1. UDP-D-galactose + GM2 <=> UDP + GM1 (R05941, EC 2.4.1.62). Catalysed by ganglioside galactosyltransferase: 115166337, b3galt4 (115168435).
* GM1 <=> GD1a. CMP-N-acetylneuraminate + GM1 <=> CMP + GD1a (R05942, EC 2.4.3.2). Catalysed by beta-galactoside alpha-2,3-sialyltransferase (sialyltransferase 4A): 115166805, 115175752, 115204572; beta-galactoside alpha-2,3-sialyltransferase (sialyltransferase 4B): 115151927, st3gal2.
* GD1a <=> GT1a. CMP-N-acetylneuraminate + GD1a <=> CMP + GT1a (R05943, EC 2.4.3.-). Catalysed by alpha-N-acetyl-neuraminate alpha-2,8-sialyltransferase (sialyltransferase 8E): st8sia5, 115203807.
* GM2 <=> GM1. GM1 + H2O <=> GM2 + D-Galactose (R06010, EC 3.2.1.23). Catalysed by beta-galactosidase: glb1.
* GM3 <=> GM2. GM2 + H2O <=> GM3 + N-Acetyl-D-galactosamine (R06004, EC 3.2.1.52). Catalysed by hexosaminidase: 115159850, hexa, hexb.
* GD3 <=> GD2. UDP-N-acetyl-D-galactosamine + GD3 <=> UDP + GD2 (R05946, EC 2.4.1.92). Catalysed by (N-Acetylneuraminyl)-galactosylglucosylceramide N-acetylgalactosaminyltransferase: 115150577, 115165495, b4galnt1b.
* GD2 <=> GD1b. UDP-D-galactose + GD2 <=> UDP + GD1b (R05948, EC 2.4.1.62). Catalysed by ganglioside galactosyltransferase: 115166337, b3galt4.
* GD1b <=> GT1b. CMP-N-acetylneuraminate + GD1b <=> CMP + GT1b (R05949, EC 2.4.3.2). Catalysed by beta-galactoside alpha-2,3-sialyltransferase (sialyltransferase 4A): 115166805, 115175752, 115204572; beta-galactoside alpha-2,3-sialyltransferase (sialyltransferase 4B): 115151927, st3gal2.
* GT1b <=> GQ1b. CMP-N-acetylneuraminate + GT1b <=> CMP + GQ1b (R05950, EC 2.4.99.-). Catalysed by alpha-N-acetyl-neuraminate alpha-2,8-sialyltransferase (sialyltransferase 8E): st8sia5, 115203807.
* GT3 <=> GT2. UDP-N-acetyl-D-galactosamine + GT3 <=> UDP + GT2 (R05952, EC 2.4.1.92). Catalysed by (N-Acetylneuraminyl)-galactosylglucosylceramide N-acetylgalactosaminyltransferase: 115150577, 115165495, b4galnt1b.
* GT2 <=> GT1c. UDP-D-galactose + GT2 <=> UDP + GT1c (R05953, EC 2.4.1.62). Catalysed by ganglioside galactosyltransferase: 115166337, b3galt4.
* Choline phosphate <=> Choline. Choline phosphate + H2O <=> Choline + Orthophosphate (R06871, EC 3.1.3.75). Catalysed by phosphoethanolamine/phosphocholine phosphatase: 115160667, 115197547.
* Phosphatidylethanolamine <=> Phosphatidate. Phosphatidylethanolamine + H2O <=> Ethanolamine + Phosphatidate (R02051, EC 3.1.4.4). Catalysed by phospholipase D1/2: 115148967, 115151868, 115154424, 115179121, 115196210; phospholipase D3/4: 115162388.
* Phosphatidylethanolamine <=> Phosphatidylserine. Phosphatidylethanolamine + L-Serine <=> Phosphatidylserine + Ethanolamine (R07376, EC 2.7.8.29). Catalysed by phosphatidylserine synthase 2: ptdss2 (115197204).
* CDP-diacylglycerol <=> Phosphatidylglycerophosphate. CDP-diacylglycerol + sn-Glycerol 3-phosphate <=> CMP + Phosphatidylglycerophosphate (R01801, EC 2.7.8.5). Catalysed by CDP-diacylglycerol---glycerol-3-phosphate 3-phosphatidyltransferase: 115153471.
* CDP-diacylglycerol + Phosphatidylglycerol <=> Cardiolipin. Phosphatidylglycerol + CDP-diacylglycerol <=> Cardiolipin + CMP (R02030, EC 2.7.8.41). Catalysed by cardiolipin synthase (CMP-forming): crls1 (115172489).
* D-Glucose 6-phosphate <=> D-Glucose. ATP + D-Glucose <=> ADP + D-Glucose 6-phosphate (R00299, EC 2.7.1.1, 2.7.1.2). Catalysed by hexokinase: 115148818, hk1, hkdc1, hk2, 115177799, 115200353, 115201636, 115208714; glucokinase: 115164221, 115200421.
* D-Glucose 6-phosphate <=> D-Glucose. D-Glucose 6-phosphate + H2O <=> D-Glucose + Orthophosphate (R00303, EC 3.1.3.9). Catalysed by glucose-6-phosphatase: 115158300, g6pc2, 115171259, 115199519, g6pc1a.1, 115201070, g6pc3.
* D-Ornithine <=> 5-Amino-2-oxopentanoic acid. D-Ornithine + H2O + Oxygen <=> 5-Amino-2-oxopentanoic acid + Ammonia + Hydrogen peroxide (R02457, EC 1.4.3.3). Catalysed by D-amino-acid oxidase: dao.
* Lactosylceramide <=> Glucosylceramide. Lactosylceramide + H2O <=> Glucosylceramide + D-Galactose (R03355, EC 3.2.1.23). Catalysed by beta-galactosidase: glb1.
* Lactosylceramide <=> GA2. UDP-N-acetyl-D-galactosamine + Lactosylceramide <=> UDP + GA2 (R05938, EC 2.4.1.92). Catalysed by (N-Acetylneuraminyl)-galactosylglucosylceramide N-acetylgalactosaminyltransferase: 115150577, 115165495, b4galnt1b.
* GA2 <=> Asialo-GM1. UDP-D-galactose + GA2 <=> UDP + Asialo-GM1 (R05956, EC 2.4.1.62). Catalysed by ganglioside galactosyltransferase: 115166337, b3galt4.
* Asialo-GM1 <=> GM1b. CMP-N-acetylneuraminate + Asialo-GM1 <=> CMP + GM1b (R05957, EC 2.4.3.2). Catalysed by beta-galactoside alpha-2,3-sialyltransferase (sialyltransferase 4A): 115166805, 115175752, 115204572; beta-galactoside alpha-2,3-sialyltransferase (sialyltransferase 4B): 115151927, st3gal2.
* GM1b <=> GD1c. CMP-N-acetylneuraminate + GM1b <=> CMP + GD1c (R05958). Catalysed by alpha-N-acetyl-neuraminate alpha-2,8-sialyltransferase (sialyltransferase 8E): st8sia5, 115203807.
* Lactosylceramide sulfate <=> Gangliotriaosylceramide-II3 sulfate. UDP-N-acetyl-D-galactosamine + Lactosylceramide sulfate <=> UDP + Gangliotriaosylceramide-II3 sulfate (R12962, EC 2.4.1.92). Catalysed by (N-Acetylneuraminyl)-galactosylglucosylceramide N-acetylgalactosaminyltransferase: 115150577, 115165495, b4galnt1b.
* Lactosylceramide sulfate <=> Gangliotriaosylceramide-II3 sulfate. Gangliotriaosylceramide-II3 sulfate + H2O <=> Lactosylceramide sulfate + N-Acetyl-D-galactosamine (R12963, EC 3.2.1.52). Catalysed by hexosaminidase: 115159850, hexa, hexb.
* Lactosylceramide <=> Lactosylceramide sulfate. Lactosylceramide sulfate + H2O <=> Lactosylceramide + Sulfate (R12961, EC 3.1.6.8). Catalysed by arylsulfatase A: arsa.
* Glutathione <=> Cys-Gly. Glutathione + H2O <=> Cys-Gly + L-Glutamate (R00494, EC 3.4.19.13). Catalysed by gamma-glutamyltranspeptidase / glutathione hydrolase: ggt7 (115168524), 115192172, 115207597; gamma-glutamyltranspeptidase / glutathione hydrolase / leukotriene-C4 hydrolase: 115149168, 115149169, ggt1b (115159418), ggt5b (115159419), 115164630, ggt5a (115164632), 115200008, 115200010.
* Cys-Gly <=> Glycine + L-Cysteine. Cys-Gly + H2O <=> L-Cysteine + Glycine (R00899, EC 3.4.11.1, 3.4.11.2). Catalysed by aminopeptidase N: 115151975, 115182683, anpepa (115182684), 115185018, anpeplb (115196781), 115197773; cytosol aminopeptidase: lap3 (115183517).
* Glutathione <=> (5-L-Glutamyl)-L-amino acid. Glutathione + L-Amino acid <=> Cys-Gly + (5-L-Glutamyl)-L-amino acid (R01262, EC 2.3.2.2). Catalysed by gamma-glutamyltranspeptidase / glutathione hydrolase: ggt7, 115192172, 115207597; gamma-glutamyltranspeptidase / glutathione hydrolase / leukotriene-C4 hydrolase: 115149168, 115149169, ggt1b, ggt5b, 115164630, ggt5a, 115200008, 115200010.
* (5-L-Glutamyl)-L-amino acid <=> 5-Oxoproline. (5-L-Glutamyl)-L-amino acid <=> 5-Oxoproline + L-Amino acid (R03749, EC 4.3.2.9). Catalysed by gamma-glutamylcyclotransferase: ggcta, 115177047, ggctb.
* Glutathione <=> R-S-Glutathione. RX + Glutathione <=> Halide + R-S-Glutathione (R03522, EC 2.5.1.18). Catalysed by glutathione S-transferase: gsto1 (115153221), 115153441, 115157253, gstt1a (115164677), 115168693, 115169530, mgst2 (115172298), mgst3b (115172709), 115175606, gstr (115176284), 115183157, mgst1.1 (115183158), gstt2 (115199791), 115201613, 115203764; prostaglandin-H2 D-isomerase / glutathione transferase: 115164976; glutathione S-transferase P: 115170171, 115205084, 115205085.
* R-S-Glutathione <=> R-S-Cysteinylglycine. R-S-Glutathione + H2O <=> R-S-Cysteinylglycine + L-Glutamate (R03916, EC 2.3.2.2). Catalysed by gamma-glutamyltranspeptidase / glutathione hydrolase: ggt7, 115192172, 115207597; gamma-glutamyltranspeptidase / glutathione hydrolase / leukotriene-C4 hydrolase: 115149168, 115149169, ggt1b, ggt5b, 115164630, ggt5a, 115200008, 115200010.
* R-S-Cysteinylglycine <=> S-Substituted L-cysteine. R-S-Cysteinylglycine + H2O <=> S-Substituted L-cysteine + Glycine (R04951, EC 3.4.11.1, 3.4.11.2). Catalysed by aminopeptidase N: 115151975, 115182683, anpepa, 115185018, anpeplb, 115197773; cytosol aminopeptidase: lap3.
* S-Substituted L-cysteine <=> S-Substituted N-acetyl-L-cysteine. Acetyl-CoA + S-Substituted L-cysteine <=> CoA + S-Substituted N-acetyl-L-cysteine (R04950, EC 2.3.1.80). Catalysed by N-acetyltransferase 8: 115161846.
* Glutathione disulfide <=> Glutathione. 2 Glutathione + NADP+ <=> Glutathione disulfide + NADPH + H+ (R00115, EC 1.8.1.7). Catalysed by glutathione reductase (NADPH): gsr (115169638).
* Glutathione disulfide <=> Glutathione. Hydrogen peroxide + 2 Glutathione <=> Glutathione disulfide + 2 H2O (R00274, EC 1.11.1.9). Catalysed by glutathione peroxidase: gpx7 (115158676), gpx8 (115165029), 115167066, 115200610.
* Glutathione disulfide <=> Glutathione. Insulin + 2 Glutathione <=> Reduced insulin + Glutathione disulfide (R02824, EC 1.8.4.2). Catalysed by protein-disulfide reductase (glutathione): txndc12 (115170224).
* Glutathione disulfide <=> Glutathione. Lipid hydroperoxide + 2 Glutathione <=> Lipid + Glutathione disulfide + 2 H2O (R03167, EC 1.11.1.12). Catalysed by phospholipid-hydroperoxide glutathione peroxidase: 115157354.
* Glutathione disulfide <=> Glutathione. Protein dithiol + Glutathione disulfide <=> Protein disulfide + 2 Glutathione (R03915, EC 1.8.4.2). Catalysed by protein-disulfide reductase (glutathione): txndc12.
* Glutathione disulfide <=> Glutathione. 2 Glutathione + ROOH <=> Glutathione disulfide + H2O + ROH (R12578, EC 1.11.1.27). Catalysed by peroxiredoxin 6: 115157248, prdx6.
* Lc4Cer <=> 3'-isoLM1. CMP-N-acetylneuraminate + Lc4Cer <=> CMP + 3'-isoLM1 (R06153, EC 2.4.3.6). Catalysed by N-acetyllactosaminide alpha-2,3-sialyltransferase (sialyltransferase 6): 115156716; beta-galactoside alpha-2,3-sialyltransferase (sialyltransferase 4C): 115154056, 115163543.
* Paragloboside <=> nLc5Cer. UDP-N-acetyl-D-glucosamine + Paragloboside <=> UDP + nLc5Cer (R05975, EC 2.4.1.149). Catalysed by beta-1,3-N-acetylglucosaminyltransferase 3: 115151709.
* nLc5Cer <=> nLc6Cer. UDP-D-galactose + nLc5Cer <=> UDP + nLc6Cer (R06033, EC 2.4.1.-). Catalysed by beta-1,4-galactosyltransferase 1: 115191838, 115202190; beta-1,4-galactosyltransferase 3: b4galt3, 115177059, si:dkey-199f5.8.
* IV2Fuc-nLc4Cer <=> III3,IV2Fuc-nLc4Cer. GDP-L-fucose + IV2Fuc-nLc4Cer <=> GDP + III3,IV2Fuc-nLc4Cer (R06095, EC 2.4.1.152). Catalysed by 4-galactosyl-N-acetylglucosaminide 3-alpha-L-fucosyltransferase: 115162344, 115199079, 115208496.
* Paragloboside <=> III3Fuc-nLc4Cer. GDP-L-fucose + Paragloboside <=> GDP + III3Fuc-nLc4Cer (R06025, EC 2.4.1.152). Catalysed by 4-galactosyl-N-acetylglucosaminide 3-alpha-L-fucosyltransferase: 115162344, 115199079, 115208496.
* Dolichyl diphosphate <=> Dolichyl phosphate. Dolichyl diphosphate + H2O <=> Dolichyl phosphate + Orthophosphate (R01004, EC 3.6.1.43). Catalysed by dolichyldiphosphatase: dolpp1 (115159924), 115203737.
* Peptide <=> L-Proline. Peptide + H2O <=> L-Proline + Peptide (R00135, EC 3.4.11.5). Catalysed by cytosol aminopeptidase: lap3.
* Pyridoxal <=> Pyridoxal phosphate. Pyridoxal phosphate + H2O <=> Pyridoxal + Orthophosphate (R00173, EC 3.1.3.74). Catalysed by pyridoxal phosphatase: pdxp.
* P1,P3-Bis(5'-adenosyl) triphosphate <=> ADP. P1,P3-Bis(5'-adenosyl) triphosphate + H2O <=> ADP + AMP (R00187, EC 3.6.1.29). Catalysed by bis(5'-adenosyl)-triphosphatase: fhit (115207673); ectonucleotide pyrophosphatase/phosphodiesterase family member 4: enpp4 (115172484).
* 4-Hydroxy-2-oxoglutarate <=> Glyoxylate. 4-Hydroxy-2-oxoglutarate <=> Pyruvate + Glyoxylate (R00470, EC 4.1.3.16). Catalysed by 4-hydroxy-2-oxoglutarate aldolase: hoga1.
* L-Asparagine <=> L-Aspartate. L-Asparagine + H2O <=> L-Aspartate + Ammonia (R00485, EC 3.5.1.1). Catalysed by L-asparaginase / beta-aspartyl-peptidase: si:dkey-103j14.5 (115153417), asrgl1 (115193786).
* ITP <=> IDP. ITP + H2O <=> IDP + Orthophosphate (R00719, EC 3.6.1.5). Catalysed by apyrase: entpd8, 115176812, 115180477, entpd1, 115189607, 115208079.
* IDP <=> IMP. IDP + H2O <=> IMP + Orthophosphate (R00961, EC 3.6.1.5, 3.6.1.6, 3.6.1.64). Catalysed by apyrase: entpd8, 115176812, 115180477, entpd1, 115189607, 115208079; ectonucleoside triphosphate diphosphohydrolase 5/6: 115153114, 115162308, 115171117, 115172595, 115174500, entpd6; soluble calcium-activated nucleotidase 1: 115147544, 115171815, 115184177, cant1a; ectonucleoside triphosphate diphosphohydrolase 4: entpd4; U8 snoRNA-decapping enzyme: zgc:103759 (115155948).
* ITP <=> IMP. ITP + H2O <=> IMP + Diphosphate (R00720, EC 3.6.1.66). Catalysed by XTP/dITP diphosphohydrolase: itpa.
* ITP <=> IDP. ATP + IDP <=> ADP + ITP (R00722, EC 2.7.4.6). Catalysed by nucleoside-diphosphate kinase: nme6, nme7, 115156592, nme4, nme3, 115171041, 115197180, nme2a, 115207528; adenylate/nucleoside-diphosphate kinase: ak9.
* Ethanol <=> Acetaldehyde. Ethanol + NADP+ <=> Acetaldehyde + NADPH + H+ (R00746, EC 1.1.1.2). Catalysed by alcohol dehydrogenase (NADP+): 115158688, akr1a1b, akr1a1a.
* Ethanol <=> Acetaldehyde. Ethanol + NAD+ <=> Acetaldehyde + NADH + H+ (R00754, EC 1.1.1.1). Catalysed by S-(hydroxymethyl)glutathione dehydrogenase / alcohol dehydrogenase: 115170864, 115172476, 115204878.
* D-Sorbitol <=> D-Fructose. D-Sorbitol + NAD+ <=> D-Fructose + NADH + H+ (R00875, EC 1.1.1.14). Catalysed by L-iditol 2-dehydrogenase: sord, 115202997.
* beta-Alanyl-L-arginine <=> beta-Alanine. ATP + L-Arginine + beta-Alanine <=> ADP + Orthophosphate + beta-Alanyl-L-arginine (R00912, EC 6.3.2.11). Catalysed by carnosine synthase: 115205380.
* P1,P4-Bis(5'-uridyl) tetraphosphate <=> UTP. P1,P4-Bis(5'-uridyl) tetraphosphate + H2O <=> UTP + UMP (R00969, EC 3.6.1.17). Catalysed by bis(5'-nucleosidyl)-tetraphosphatase: nudt2.
* Dolichyl phosphate D-mannose <=> GDP-mannose + Dolichyl phosphate. GDP-mannose + Dolichyl phosphate <=> GDP + Dolichyl phosphate D-mannose (R01009, EC 2.4.1.83). Catalysed by dolichol phosphate-mannose biosynthesis regulatory protein: dpm2, 115203746; dolichol-phosphate mannosyltransferase subunit 3: dpm3 (115176072).
* D-Ribose <=> D-Ribose 5-phosphate. ATP + D-Ribose <=> ADP + D-Ribose 5-phosphate (R01051, EC 2.7.1.15). Catalysed by ribokinase: rbks (115162618).
* ADP-ribose <=> D-Ribose 5-phosphate. ADP-ribose + H2O <=> AMP + D-Ribose 5-phosphate (R01054, EC 3.6.1.13, 3.6.1.53). Catalysed by manganese-dependent ADP-ribose/CDP-alcohol diphosphatase: adprm (115201274); ADP-ribose diphosphatase: nudt9 (115170803), 115191629.
* Histamine <=> L-Histidine. L-Histidine <=> Histamine + CO2 (R01167, EC 4.1.1.22). Catalysed by histidine decarboxylase: 115166759.
* P1,P4-Bis(5'-guanosyl) tetraphosphate <=> GTP. P1,P4-Bis(5'-guanosyl) tetraphosphate + H2O <=> GTP + GMP (R01232, EC 3.6.1.17). Catalysed by bis(5'-nucleosidyl)-tetraphosphatase: nudt2.
* 2-Oxosuccinamate <=> Oxaloacetate. 2-Oxosuccinamate + H2O <=> Oxaloacetate + Ammonia (R00348, EC 3.5.1.3). Catalysed by omega-amidase: nit2.
* Acyl-[acyl-carrier protein] <=> trans-2,3-Dehydroacyl-[acyl-carrier protein]. Acyl-[acyl-carrier protein] + NADP+ <=> trans-2,3-Dehydroacyl-[acyl-carrier protein] + NADPH + H+ (R01404, EC 1.3.1.-). Catalysed by fatty acid synthase, animal type: 115152886, fasn; mitochondrial enoyl-[acyl-carrier protein] reductase / trans-2-enoyl-CoA reductase: mecr, 115193781.
* D-Xylose <=> Xylitol. Xylitol + NADP+ <=> D-Xylose + NADPH + H+ (R01431, EC 1.1.1.21). Catalysed by aldehyde reductase: 115180183, 115180537, 115180541, 115180542, 115180546, 115180618, 115180619, 115180620, 115198713.
* D-Xylose <=> D-Xylulose (R01432, EC 5.3.1.5). Catalysed by xylose isomerase: 115181102.
* Cob(I)alamin <=> Cobamide coenzyme. ATP + Cob(I)alamin <=> Triphosphate + Cobamide coenzyme (R01492, EC 2.5.1.17). Catalysed by cob(I)alamin adenosyltransferase: mmab.
* Deoxycytidine <=> dCMP. dCMP + H2O <=> Deoxycytidine + Orthophosphate (R01664, EC 3.1.3.5, 3.1.3.89). Catalysed by 5'-nucleotidase: 115147248, nt5m, 115159460, 115160616, 115160688, 115162416, 115172695, nt5c1aa, 115174597, 115178345, nt5c2a, 115197013, 115200466, 115204171; 5'-deoxynucleotidase: hddc2; 5'-nucleotidase: 115172841, 115174945, 115194538.
* Deoxycytidine <=> dCMP. ATP + Deoxycytidine <=> ADP + dCMP (R01666, EC 2.7.1.74). Catalysed by deoxycitidine/deoxyadenosine/deoxyguanosine kinase: zgc:110540, dck.
* Butanoic acid <=> Butanoyl-CoA. ATP + Butanoic acid + CoA <=> AMP + Diphosphate + Butanoyl-CoA (R01176, EC 6.2.1.2). Catalysed by medium-chain acyl-CoA synthetase: acsm3 (115157455).
* Pyridoxal <=> 4-Pyridoxate. Pyridoxal + Oxygen + H2O <=> 4-Pyridoxate + Hydrogen peroxide (R01709, EC 1.2.3.1). Catalysed by aldehyde oxidase: aox6, aox5.
* Pyridoxal <=> Pyridoxamine. Pyridoxamine + H2O + Oxygen <=> Pyridoxal + Ammonia + Hydrogen peroxide (R01710, EC 1.4.3.5). Catalysed by pyridoxamine 5'-phosphate oxidase: pnpo, 115201043.
* Pyridoxal <=> Pyridoxine. Pyridoxine + Oxygen <=> Pyridoxal + Hydrogen peroxide (R01711, EC 1.4.3.5). Catalysed by pyridoxamine 5'-phosphate oxidase: pnpo, 115201043.
* (R)-S-Lactoylglutathione <=> (R)-Lactate. (R)-S-Lactoylglutathione + H2O <=> Glutathione + (R)-Lactate (R01736, EC 3.1.2.6). Catalysed by hydroxyacylglutathione hydrolase: hagh (115171680), 115205567.
* D-Sorbitol <=> alpha-D-Glucose. D-Sorbitol + NADP+ <=> alpha-D-Glucose + NADPH + H+ (R01787, EC 1.1.1.21). Catalysed by aldehyde reductase: 115180183, 115180537, 115180541, 115180542, 115180546, 115180618, 115180619, 115180620, 115198713.
* Sedoheptulose <=> Sedoheptulose 7-phosphate. ATP + Sedoheptulose <=> ADP + Sedoheptulose 7-phosphate (R01844, EC 2.7.1.14). Catalysed by sedoheptulokinase: shpk (115148844).
* D-Glucosamine <=> D-Glucosamine 6-phosphate. ATP + D-Glucosamine <=> ADP + D-Glucosamine 6-phosphate (R01961, EC 2.7.1.1). Catalysed by hexokinase: 115148818, hk1, hkdc1, hk2, 115177799, 115200353, 115201636, 115208714.
* Histamine <=> Imidazole-4-acetaldehyde. Histamine + Oxygen + H2O <=> Imidazole-4-acetaldehyde + Ammonia + Hydrogen peroxide (R02150, EC 1.4.3.22). Catalysed by diamine oxidase: 115149506, aoc1.
* Imidazole-4-acetaldehyde <=> Imidazole-4-acetate. Imidazole-4-acetaldehyde + NAD+ + H2O <=> Imidazole-4-acetate + NADH + H+ (R04065, EC 1.2.1.3). Catalysed by aldehyde dehydrogenase (NAD+): 115154983, 115163802, 115163804, aldh16a1, 115176642, 115182238, 115205493, 115205494, 115205496, 115205497, 115206671; aldehyde dehydrogenase family 9 member A1: aldh9a1b, aldh9a1a.1; aldehyde dehydrogenase family 7 member A1: aldh7a1.
* Histamine <=> N-Methylhistamine. S-Adenosyl-L-methionine + Histamine <=> S-Adenosyl-L-homocysteine + N-Methylhistamine (R02155, EC 2.1.1.8). Catalysed by histamine N-methyltransferase: 115155375, 115155377, 115164641.
* N-Methylhistamine <=> Methylimidazole acetaldehyde. N-Methylhistamine + H2O + Oxygen <=> Methylimidazole acetaldehyde + Ammonia + Hydrogen peroxide (R04674, EC 1.4.3.22, 1.4.3.4). Catalysed by monoamine oxidase: 115155917, si:ch211-127i16.2, 115161306; diamine oxidase: 115149506, aoc1.
* Methylimidazole acetaldehyde <=> Methylimidazoleacetic acid. Methylimidazole acetaldehyde + NAD+ + H2O <=> Methylimidazoleacetic acid + NADH + H+ (R04996, EC 1.2.1.5). Catalysed by aldehyde dehydrogenase (NAD(P)+): aldh3b4, 115171597, 115204627.
* 5alpha-Pregnane-3,20-dione <=> Progesterone. 5alpha-Pregnane-3,20-dione + NADP+ <=> Progesterone + NADPH + H+ (R02208, EC 1.3.1.22). Catalysed by 3-oxo-5-alpha-steroid 4-dehydrogenase 1: srd5a1; 3-oxo-5-alpha-steroid 4-dehydrogenase 2: srd5a2b, 115178280, 115208523; 3-oxo-5-alpha-steroid 4-dehydrogenase 3 / polyprenol reductase: srd5a3.
* Prostaglandin H2 <=> Prostaglandin G2. Prostaglandin H2 + Acceptor + H2O <=> Prostaglandin G2 + Reduced acceptor (R00073, EC 1.14.99.1). Catalysed by prostaglandin-endoperoxide synthase 1: ptgs1 (115164731), 115199905; prostaglandin-endoperoxide synthase 2: 115156784, ptgs2b (115158768), 115192190.
* Prostaglandin G2 <=> Arachidonate. Arachidonate + 2 Oxygen <=> Prostaglandin G2 (R01590, EC 1.14.99.1). Catalysed by prostaglandin-endoperoxide synthase 1: ptgs1, 115199905; prostaglandin-endoperoxide synthase 2: 115156784, ptgs2b, 115192190.
* Arachidonate <=> Phosphatidylcholine. Phosphatidylcholine + H2O <=> 1-Acyl-sn-glycero-3-phosphocholine + Arachidonate (R01317, EC 3.1.1.4). Catalysed by secretory phospholipase A2: pla2g12b, 115163411, 115164493, 115164645, 115171168, 115177963, 115178644, 115178659, 115191733, 115198616, 115199994, 115199995, 115202290, 115204156, 115206327, 115208664; phospholipase B1, membrane-associated: 115162797, si:dkey-177p2.18, 115174567, 115183108; cytosolic phospholipase A2: pla2g4ab, 115169910, 115192191, pla2g4f.1, 115194414, 115194416, 115194417, 115194418; calcium-independent phospholipase A2: 115147472, 115177739.
* 12(S)-HPETE <=> Hepoxilin A3 (R07039, EC 5.4.4.7). Catalysed by hydroperoxy icosatetraenoate dehydratase/isomerase: 115179646.
* 12(S)-HPETE <=> Hepoxilin B3 (R07040, EC 5.4.4.7). Catalysed by hydroperoxy icosatetraenoate dehydratase/isomerase: 115179646.
* Arachidonate <=> 14,15-EET. Arachidonate + Oxygen + NADPH + H+ <=> 14,15-EET + NADP+ + H2O (R07048, EC 1.14.14.1). Catalysed by cytochrome P450 family 2 subfamily J: 115192271.
* 14,15-EET <=> 14,15-DHET. 14,15-EET + H2O <=> 14,15-DHET (R07108, EC 3.3.2.10). Catalysed by soluble epoxide hydrolase / lipid-phosphate phosphatase: 115161918, ephx2.
* Arachidonate <=> 11,12-EET. Arachidonate + Oxygen + NADPH + H+ <=> 11,12-EET + NADP+ + H2O (R07050, EC 1.14.14.1). Catalysed by cytochrome P450 family 2 subfamily J: 115192271.
* 11,12-EET <=> 11,12-DHET. 11,12-EET + H2O <=> 11,12-DHET (R07109, EC 3.3.2.10). Catalysed by soluble epoxide hydrolase / lipid-phosphate phosphatase: 115161918, ephx2.
* Arachidonate <=> 8,9-EET. Arachidonate + Oxygen + NADPH + H+ <=> 8,9-EET + NADP+ + H2O (R07051, EC 1.14.14.1). Catalysed by cytochrome P450 family 2 subfamily J: 115192271.
* 8,9-EET <=> 8,9-DHET. 8,9-EET + H2O <=> 8,9-DHET (R07110, EC 3.3.2.10). Catalysed by soluble epoxide hydrolase / lipid-phosphate phosphatase: 115161918, ephx2.
* Arachidonate <=> 5,6-EET. Arachidonate + Oxygen + NADPH + H+ <=> 5,6-EET + NADP+ + H2O (R07052, EC 1.14.14.1). Catalysed by cytochrome P450 family 2 subfamily J: 115192271.
* 5,6-EET <=> 5,6-DHET. 5,6-EET + H2O <=> 5,6-DHET (R07111, EC 3.3.2.10). Catalysed by soluble epoxide hydrolase / lipid-phosphate phosphatase: 115161918, ephx2.
* Arachidonate <=> 8(S)-HPETE. Arachidonate + Oxygen <=> 8(S)-HPETE (R07053, EC 1.13.11.-). Catalysed by arachidonate 15-lipoxygenase (second type) / 8-lipoxygenase (S-type): 115202304.
* Prostaglandin D2 <=> Prostaglandin H2. Prostaglandin H2 <=> Prostaglandin D2 (R02266, EC 5.3.99.2). Catalysed by prostaglandin-H2 D-isomerase: 115151993; prostaglandin-H2 D-isomerase / glutathione transferase: 115164976.
* Thromboxane A2 <=> Prostaglandin H2. Prostaglandin H2 <=> Thromboxane A2 (R02268, EC 5.3.99.5). Catalysed by thromboxane-A synthase: 115197407.
* Nicotinamide-beta-riboside <=> Nicotinamide. Nicotinamide-beta-riboside + Orthophosphate <=> Nicotinamide + alpha-D-Ribose 1-phosphate (R02294, EC 2.4.2.1). Catalysed by purine-nucleoside phosphorylase: 115150402, 115157506, 115208022.
* Nicotinamide-beta-riboside <=> Nicotinamide D-ribonucleotide. Nicotinamide D-ribonucleotide + H2O <=> Nicotinamide-beta-riboside + Orthophosphate (R02323, EC 3.1.3.5). Catalysed by 5'-nucleotidase: 115147248, nt5m, 115159460, 115160616, 115160688, 115162416, 115172695, nt5c1aa, 115174597, 115178345, nt5c2a, 115197013, 115200466, 115204171; 5'-nucleotidase: 115172841, 115174945, 115194538.
* Nicotinamide D-ribonucleotide <=> NAD+. NAD+ + H2O <=> AMP + Nicotinamide D-ribonucleotide (R00103, EC 3.6.1.22, 3.6.1.9). Catalysed by ectonucleotide pyrophosphatase/phosphodiesterase family member 1/3: 115173584, enpp1, 115195902; NAD+ diphosphatase: nudt13, nudt12.
* Nicotinamide D-ribonucleotide <=> NAD+. ATP + Nicotinamide D-ribonucleotide <=> Diphosphate + NAD+ (R00137, EC 2.7.7.1, 2.7.7.18). Catalysed by nicotinamide mononucleotide adenylyltransferase: 115169795.
* Nicotinamide D-ribonucleotide <=> Nicotinamide. Nicotinamide D-ribonucleotide + Diphosphate <=> Nicotinamide + 5-Phospho-alpha-D-ribose 1-diphosphate (R01271, EC 2.4.2.12). Catalysed by nicotinamide phosphoribosyltransferase: 115180000, 115197667, 115198747, nampt2 (115207669).
* Nicotinamide-beta-riboside <=> Nicotinamide D-ribonucleotide. ATP + Nicotinamide-beta-riboside <=> ADP + Nicotinamide D-ribonucleotide (R02324, EC 2.7.1.22). Catalysed by nicotinamide/nicotinate riboside kinase: 115158145, mibp2, nmrk1, 115203344.
* Bilirubin <=> Bilirubin beta-diglucuronide. 2 UDP-glucuronate + Bilirubin <=> 2 UDP + Bilirubin beta-diglucuronide (R02389, EC 2.4.1.17). Catalysed by glucuronosyltransferase: 115149535, 115153822, 115155904, 115156056, 115159965, 115167324, 115170273, ugt5g1, 115197690.
* Bilirubin <=> Biliverdin. Bilirubin + NAD+ <=> Biliverdin + NADH + H+ (R02391, EC 1.3.1.24). Catalysed by biliverdin reductase / flavin reductase: blvrb (115163034), 115205994.
* Bilirubin <=> Biliverdin. Bilirubin + NADP+ <=> Biliverdin + NADPH + H+ (R02393, EC 1.3.1.24). Catalysed by biliverdin reductase / flavin reductase: blvrb, 115205994.
* Cysteamine <=> Hypotaurine. Cysteamine + Oxygen <=> Hypotaurine (R02467, EC 1.13.11.19). Catalysed by cysteamine dioxygenase: 115153286, 115189551, 115189552, 115193671.
* Deoxycytidine <=> Deoxyuridine. Deoxycytidine + H2O <=> Deoxyuridine + Ammonia (R02485, EC 3.5.4.5). Catalysed by cytidine deaminase: 115151061, 115165627, zgc:103586.
* Deoxyuridine <=> dUMP. ATP + Deoxyuridine <=> ADP + dUMP (R02099, EC 2.7.1.21). Catalysed by thymidine kinase: 115147547, 115167405, 115184174, tk2.

The pathway described above: Metabolic pathways - Salmo trutta (river trout)
KEGG pathway stru01100
